Pseudomonas_A_stutzeri_MAG_01_testmultiplegenomes (TheMEMOLab/SalmonMicrobialGenomeAtlas_SMGA): beta-Alanine metabolism
Organism: an organism or community that the file does not name
5 reactions and 11 genes.
The model file names no subsystems; reactions are grouped by the subsystem or pathway that their identifiers have in BiGG, VMH, KEGG or MetaCyc, so a group may be only a fragment of its pathway.

1. L aspartate 1 carboxy lyase beta alanine forming, EC 4.1.1.11, 4.1.1.15
   H+ + L-Aspartate → CO2 + Beta-Alanine  (cytosol)
   Genes: Pseudomonas_A_stutzeri_MAG_01__testmultiplegenomes.RAST.CDS.852

2. 3 aminopropanal NAD plus oxidoreductase, EC 1.2.1.-, 1.2.1.19, 1.2.1.3
   2 H+ + NADH + Beta-Alanine ⇌ H2O + NAD+ + Beta-Aminopropion aldehyde  (cytosol)
   Genes: Pseudomonas_A_stutzeri_MAG_01__testmultiplegenomes.RAST.CDS.3381 or Pseudomonas_A_stutzeri_MAG_01__testmultiplegenomes.RAST.CDS.411 or Pseudomonas_A_stutzeri_MAG_01__testmultiplegenomes.RAST.CDS.1164 or Pseudomonas_A_stutzeri_MAG_01__testmultiplegenomes.RAST.CDS.1799 or Pseudomonas_A_stutzeri_MAG_01__testmultiplegenomes.RAST.CDS.1800 or Pseudomonas_A_stutzeri_MAG_01__testmultiplegenomes.RAST.CDS.1568

3. L Alanine 3 oxopropanoate aminotransferase, EC 2.6.1.18
   L-Alanine + Malonate semialdehyde ⇌ Pyruvate + Beta-Alanine  (cytosol)
   Genes: Pseudomonas_A_stutzeri_MAG_01__testmultiplegenomes.RAST.CDS.3380 or Pseudomonas_A_stutzeri_MAG_01__testmultiplegenomes.RAST.CDS.4666

4. Pantoate beta alanine ligase AMP forming, EC 6.3.2.1
   ATP + Beta-Alanine + pant_R → 2 H+ + Diphosphate + AMP + pnto_R  (cytosol)
   Genes: Pseudomonas_A_stutzeri_MAG_01__testmultiplegenomes.RAST.CDS.853

5. 3 Oxopropanoate NAD plus oxidoreductase decarboxylating CoA acetylating, EC 1.2.1.18, 1.2.1.27
   NAD+ + CoA + Malonate semialdehyde ⇌ CO2 + NADH + Acetyl-CoA  (cytosol)
   Genes: Pseudomonas_A_stutzeri_MAG_01__testmultiplegenomes.RAST.CDS.2172